De Novo Triacylglycerol Biosynthesis TG(14:0/14:0/15:0) (SMP0087917, PW088936)

Organism: Rattus norvegicus
Category: Metabolic

Summary
A triglyceride (TG, triacylglycerol, TAG, or triacylglyceride) is an ester derived from glycerol and three fatty acids. Triglycerides are the main constituents of body fat in humans and other animals, as well as vegetable fat. They are also present in the blood to enable the bidirectional transference of adipose fat and blood glucose from the liver, and are a major component of human skin oils (Wikipedia). De novo biosynthesis of triglycerides is also known as the phosphatidic acid pathway, and it is mainly associated with the liver and adipose tissue. All membrane-localized enzymes are coloured dark green in the image. First, dihydroxyacetone phosphate (or glycerone phosphate) from glycolysis is used by the cytosolic enzyme glycerol-3-phosphate dehydrogenase [NAD(+)] to synthesize sn-glycerol 3-phosphate. Second, the mitochondrial outer membrane enzyme glycerol-3-phosphate acyltransferase esterifies an acyl-group to the sn-1 position of sn-glycerol 3-phosphate to form 1-acyl-sn-glycerol 3-phosphate (lysophosphatidic acid or LPA). The next three steps are localized to the endoplasmic reticulum membrane. The enzyme 1-acyl-sn-glycerol-3-phosphate acyltransferase converts LPA into phosphatidic acid (1,2-diacyl-sn-glycerol 3-phosphate) by esterifying an acyl-group to the sn-2 position of the glycerol backbone. Next, magnesium-dependent phosphatidate phosphatase catalyzes the conversion of phosphatidic acid into diacylglycerol. Last, the enzyme diacylglycerol O-acyltransferase synthesizes triacylglycerol from diacylglycerol and a fatty acyl-CoA.

Steps
1. NADH + Dihydroxyacetone phosphate + Hydrogen Ion => NAD + Glycerol 3-phosphate; enzyme: Glycerol-3-phosphate dehydrogenase [NAD(+)], cytoplasmic (Gpd1l)
2. Tetradecanoyl-CoA + Glycerol 3-phosphate => Coenzyme A + LPA(14:0/0:0); enzyme: Glycerol-3-phosphate acyltransferase 2, mitochondrial (Gpat2)
3. Transport: LPA(14:0/0:0) [Mitochondrial Outer Membrane] => LPA(14:0/0:0) [Endoplasmic Reticulum Membrane]
4. LPA(14:0/0:0) + Tetradecanoyl-CoA => Coenzyme A + PA(14:0/14:0); enzyme: 1-acylglycerol-3-phosphate O-acyltransferase 1
5. PA(14:0/14:0) + Water => DG(14:0/14:0/0:0) + Phosphate; enzyme: Lipin 2
6. DG(14:0/14:0/0:0) + Pentadecanoyl-CoA => Coenzyme A + TG(14:0/14:0/15:0); enzyme: Diacylglycerol O-acyltransferase (Dgat1)

Linked pathways
Glycolysis via Dihydroxyacetone phosphate

Proteins
Glycerol-3-phosphate dehydrogenase [NAD(+)] (Gpd1l, D3ZAP9); Glycerol-3-phosphate acyltransferase 2, mitochondrial (Gpat2, D3ZI76); 1-acylglycerol-3-phosphate O-acyltransferase 1; Lipin 2; Diacylglycerol O-acyltransferase 1 (Dgat1, Q9ERM3)

Metabolites
Coenzyme A; DG(14:0/14:0/0:0); Dihydroxyacetone phosphate; Glycerol 3-phosphate; Hydrogen Ion; LPA(14:0/0:0); NAD; NADH; PA(14:0/14:0); Pentadecanoyl-CoA; Phosphate; TG(14:0/14:0/15:0); Tetradecanoyl-CoA; Water